De Novo Triacylglycerol Biosynthesis TG(14:0/18:2(9Z,12Z)/20:2(11Z,14Z)) (SMP0088125, PW089144)

Organism: Rattus norvegicus
Category: Metabolic

Summary
A triglyceride (TG, triacylglycerol, TAG, or triacylglyceride) is an ester derived from glycerol and three fatty acids. Triglycerides are the main constituents of body fat in humans and other animals, as well as vegetable fat. They are also present in the blood to enable the bidirectional transference of adipose fat and blood glucose from the liver, and are a major component of human skin oils (Wikipedia). De novo biosynthesis of triglycerides is also known as the phosphatidic acid pathway, and it is mainly associated with the liver and adipose tissue. All membrane-localized enzymes are coloured dark green in the image. First, dihydroxyacetone phosphate (or glycerone phosphate) from glycolysis is used by the cytosolic enzyme glycerol-3-phosphate dehydrogenase [NAD(+)] to synthesize sn-glycerol 3-phosphate. Second, the mitochondrial outer membrane enzyme glycerol-3-phosphate acyltransferase esterifies an acyl-group to the sn-1 position of sn-glycerol 3-phosphate to form 1-acyl-sn-glycerol 3-phosphate (lysophosphatidic acid or LPA). The next three steps are localized to the endoplasmic reticulum membrane. The enzyme 1-acyl-sn-glycerol-3-phosphate acyltransferase converts LPA into phosphatidic acid (1,2-diacyl-sn-glycerol 3-phosphate) by esterifying an acyl-group to the sn-2 position of the glycerol backbone. Next, magnesium-dependent phosphatidate phosphatase catalyzes the conversion of phosphatidic acid into diacylglycerol. Last, the enzyme diacylglycerol O-acyltransferase synthesizes triacylglycerol from diacylglycerol and a fatty acyl-CoA.

Reactions and transport
1. NADH + Dihydroxyacetone phosphate + Hydrogen Ion => NAD + Glycerol 3-phosphate; catalyst: Glycerol-3-phosphate dehydrogenase [NAD(+)], cytoplasmic (Gpd1l)
2. Tetradecanoyl-CoA + Glycerol 3-phosphate => Coenzyme A + LPA(14:0/0:0); catalyst: Glycerol-3-phosphate acyltransferase 2, mitochondrial (Gpat2)
3. Transport: LPA(14:0/0:0) [Mitochondrial Outer Membrane] => LPA(14:0/0:0) [Endoplasmic Reticulum Membrane]
4. Linoleoyl-CoA + LPA(14:0/0:0) => Coenzyme A + PA(14:0/18:2(9Z,12Z)); catalyst: 1-acylglycerol-3-phosphate O-acyltransferase 1
5. Water + PA(14:0/18:2(9Z,12Z)) => DG(14:0/18:2(9Z,12Z)/0:0) + Phosphate; catalyst: Lipin 2
6. DG(14:0/18:2(9Z,12Z)/0:0) + Eicosadienoyl-CoA => Coenzyme A + TG(14:0/18:2(9Z,12Z)/20:2(11Z,14Z)); catalyst: Diacylglycerol O-acyltransferase (Dgat1)

Linked pathways
Glycolysis via Dihydroxyacetone phosphate

Proteins
Glycerol-3-phosphate dehydrogenase [NAD(+)] (Gpd1l, D3ZAP9); Glycerol-3-phosphate acyltransferase 2, mitochondrial (Gpat2, D3ZI76); 1-acylglycerol-3-phosphate O-acyltransferase 1; Lipin 2; Diacylglycerol O-acyltransferase 1 (Dgat1, Q9ERM3)

Metabolites
Coenzyme A; DG(14:0/18:2(9Z,12Z)/0:0); Dihydroxyacetone phosphate; Eicosadienoyl-CoA; Glycerol 3-phosphate; Hydrogen Ion; LPA(14:0/0:0); Linoleoyl-CoA; NAD; NADH; PA(14:0/18:2(9Z,12Z)); Phosphate; TG(14:0/18:2(9Z,12Z)/20:2(11Z,14Z)); Tetradecanoyl-CoA; Water